Glycerophospholipid metabolism in Streptococcus agalactiae LMG 15089
Subsystem of AGORA2 Streptococcus agalactiae LMG 15089, a genome-scale metabolic model of Streptococcus agalactiae LMG 15089, version 2.01. It holds 127 reactions and 39 genes.

- 14-methyl-hexa-decanoyl-ACP + CoA <=> acyl carrier protein + fa12coa,Anteiso-C17:0 CoA Anteisoheptadecanoyl-CoA in the cytosol. 14-methyl-hexa-decanoyl-ACP[acyl-carrier-protein] transferase (EC 2.3.1.180), encoded by SAG0085_RS116480 or WP_001045399.1.
- 2-methylbutanoyl-CoA(4-) + acyl carrier protein <=> 2-methylbutanoyl-ACP,2-methylbutyryl-ACP + CoA in the cytosol. 2-methylbutanoyl-CoA[acyl-carrier-protein] transferase (EC 2.3.1.180), encoded by SAG0085_RS116480 or WP_001045399.1.
- 12-methyl-tetra-decanoyl-ACP + CoA <=> acyl carrier protein + fa4coa,Anteiso-C15:0 CoA Anteisopentadecanoyl-CoA in the cytosol. 12-methyl-tetra-decanoyl-ACP[acyl-carrier-protein] transferase (EC 2.3.1.180), encoded by SAG0085_RS116480 or WP_001045399.1.
- acyl carrier protein + isobutyryl-CoA(4-) <=> 2-methylpropionyl-ACP,isobutyryl-ACP + CoA in the cytosol. 2-methylpropionyl-CoA[acyl-carrier-protein] transferase (EC 2.3.1.180), encoded by SAG0085_RS116480 or WP_001045399.1.
- 14-methyl-pentadecanoyl-ACP + CoA <=> acyl carrier protein + fa6coa,Iso-C16:0 CoA Isohexadecanoyl-CoA in the cytosol. 14-methyl-pentadecanoyl-ACP[acyl-carrier-protein] transferase (EC 2.3.1.180), encoded by WP_001045399.1 or SAG0085_RS116480.
- 15-methyl-hexa-decanoyl-ACP + CoA <=> acyl carrier protein + fa11coa, Iso-C17:0 CoA Isoheptadecanoyl-CoA in the cytosol. 15-methyl-hexa-decanoyl-ACP[acyl-carrier-protein] transferase (EC 2.3.1.180), encoded by SAG0085_RS116480 or WP_001045399.1.
- 13-methyl-tetra-decanoyl-ACP + CoA <=> acyl carrier protein + fa3coa,Iso-C15:0 CoA Isopentadecanoyl-CoA in the cytosol. 13-methyl-tetra-decanoyl-ACP[acyl-carrier-protein] transferase (EC 2.3.1.180), encoded by WP_001045399.1 or SAG0085_RS116480.
- 12-methyl-tridecanoyl-ACP + CoA <=> acyl carrier protein + fa1coa,Iso-C14:0 CoA Isotetradecanoyl-CoA in the cytosol. 12-methyl-tridecanoyl-ACP[acyl-carrier-protein] transferase (EC 2.3.1.180), encoded by SAG0085_RS116480 or WP_001045399.1.
- acyl carrier protein + Isovaleryl-CoA <=> 3-methylbutanoyl-ACP,isovaleryl-ACP + CoA in the cytosol. 3-methylbutanoyl-CoA[acyl-carrier-protein] transferase (EC 2.3.1.180), encoded by WP_001045399.1 or SAG0085_RS116480.
- CoA + Palmitoyl-ACP (n-C16:0ACP) <=> acyl carrier protein + Palmitoyl-CoA (n-C16:0CoA) in the cytosol. hexadecanoyl-ACP[acyl-carrier-protein] transferase (EC 2.3.1.180), encoded by SAG0085_RS116480 or WP_001045399.1.
- CoA + Octadecanoyl-ACP (n-C18:0ACP) <=> acyl carrier protein + Stearoyl-CoA (n-C18:0CoA) in the cytosol. stearyl-ACP[acyl-carrier-protein] transferase (EC 2.3.1.180), encoded by SAG0085_RS116480 or WP_001045399.1.
- CoA + Myristoyl-ACP (n-C14:0ACP) <=> acyl carrier protein + Tetradecanoyl-CoA (n-C14:0CoA) in the cytosol. tetradecanoyl-ACP[acyl-carrier-protein] transferase (EC 2.3.1.180), encoded by WP_001045399.1 or SAG0085_RS116480.
- 1-tetradecanoyl-sn-glycerol 3-phosphate + Tetradecanoyl-CoA (n-C14:0CoA) => CoA + 1,2-ditetradecanoyl-sn-glycerol 3-phosphate in the cytosol. myristoyl-1-acylglycerol-3-phosphate O-acyltransferase (EC 2.3.1.51), encoded by SAG0085_RS113390.
- CTP + H+ + 1,2-ditetradecanoyl-sn-glycerol 3-phosphate => CDP-1,2-ditetradecanoylglycerol + Diphosphate in the cytosol. CDP-diacylglycerol synthetase (n-C14:0) (EC 2.7.7.41), encoded by SAG0085_RS114465 or QOR44_RS09075 [WP_000664686.1].
- CDP-1,2-ditetradecanoylglycerol + Glycerol 3-phosphate => CMP + H+ + Phosphatidylglycerophosphate (ditetradecanoyl, n-C14:0) in the cytosol. Phosphatidylglycerol synthase (n-C14:0) (EC 2.7.8.5), encoded by WP_000976003.1 or SAG0085_RS118875.
- H2O + Phosphatidylglycerophosphate (ditetradecanoyl, n-C14:0) => Phosphatidylglycerol (ditetradecanoyl, n-C14:0) + phosphate in the cytosol. phosphatidylglycerol phosphate phosphatase (n-C14:0) (EC 3.1.3.27), encoded by SAG0085_RS119460.
- 2 Phosphatidylglycerol (ditetradecanoyl, n-C14:0) <=> cardiolipin (tetratetradecanoyl, n-C14:0) + Glycerol in the cytosol. myristoyl-cardiolipin synthase (EC 2.7.8.-), encoded by SAG0085_RS117800.
- 2 Phosphatidylglycerol (dihexadecanoyl, n-C16:0) <=> cardiolipin (tetrahexadecanoyl, n-C16:0) + Glycerol in the cytosol. palmitoyl-cardiolipin synthase (EC 2.7.8.-), encoded by SAG0085_RS117800.
- 2 Phosphatidylglycerol (dioctadecanoyl, n-C18:0) <=> cardiolipin (tetraoctadecanoyl, n-C18:0) + Glycerol in the cytosol. stearoyl-cardiolipin synthase (EC 2.7.8.-), encoded by SAG0085_RS117800.
- 2 Phosphatidylglycerol (12-methyl-tetradecanoyl, anteiso-C15) <=> cardiolipin (12-methyl-tetradecanoyl, anteiso-C15) + Glycerol in the cytosol. anteisopentadecanoyl-cardiolipin synthase (EC 2.7.8.-), encoded by SAG0085_RS117800.
- 2 Phosphatidylglycerol (14-methyl-hexadecanoyl, anteiso-C17) <=> cardiolipin (14-methyl-hexadecanoyl, anteiso-C17) + Glycerol in the cytosol. anteisoheptadecanoyl-cardiolipin synthase (EC 2.7.8.-), encoded by SAG0085_RS117800.
- 2 Phosphatidylglycerol (12-methyltridecanoyl, iso-C14) <=> cardiolipin (12-methyl-tridecanoyl, iso-C14) + Glycerol in the cytosol. isotetradecanoyl-cardiolipin synthase (EC 2.7.8.-), encoded by SAG0085_RS117800.
- 2 Phosphatidylglycerol (13-methyltetradecanoyl, iso-C15) <=> cardiolipin (13-methyl-tetradecanoyl, iso-C15) + Glycerol in the cytosol. isopentadecanoyl-cardiolipin synthase (EC 2.7.8.-), encoded by SAG0085_RS117800.
- 2 Phosphatidylglycerol (14-methylpentadecanoyl, iso-C16) <=> cardiolipin (14-methyl-pentadecanoyl, iso-C16) + Glycerol in the cytosol. isohexadecanoyl-cardiolipin synthase (EC 2.7.8.-), encoded by SAG0085_RS117800.
- 2 Phosphatidylglycerol (15-methyl-hexadecanoyl, iso-C17) <=> cardiolipin (15-methyl-hexadecanoyl, iso-C17) + Glycerol in the cytosol. isoheptadecanoyl-cardiolipin synthase (EC 2.7.8.-), encoded by SAG0085_RS117800.
- Glycerol + NAD+ => glycerone + H+ + NADH in the cytosol. Glycerol dehydrogenase (EC 1.1.1.6), encoded by (SAG0085_RS121895 or QOR44_RS09470 [WP_000210838.1] or QOR44_RS01865 [WP_000862118.1] or SAG0085_RS115065) or (QOR44_RS09470 [WP_000210838.1] or SAG0085_RS121895 or SAG0085_RS115065 or QOR44_RS01865 [WP_000862118.1]).
- ATP + Glycerol => ADP + Glycerol 3-phosphate + H+ in the cytosol. Glycerol Kinase (EC 2.7.1.30), encoded by glpK [WP_000093527.1] or SAG0085_RS121610.
- Dodecanoyl-ACP (n-C12:0ACP) + Glycerol 3-phosphate => 1-acyl-sn-glycerol 3-phosphate(2-) + acyl carrier protein in the cytosol. glycerol-3-phosphate acyltransferase (C12:0) (EC 2.3.1.15), encoded by WP_001021323.1 or (SAG0085_RS115330 and SAG0085_RS112790).
- 1-acyl-sn-glycerol 3-phosphate(2-) + Dodecanoyl-ACP (n-C12:0ACP) => acyl carrier protein + 1,2-didodecanoyl-sn-glycerol 3-phosphate in the cytosol. 1-tetradecanoyl-sn-glycerol 3-phosphate O-acyltransferase (n-C12:0) (EC 2.3.1.51), encoded by SAG0085_RS113390.
- CTP + H+ + 1,2-didodecanoyl-sn-glycerol 3-phosphate => CDP-1,2-didodecanoylglycerol + Diphosphate in the cytosol. CDP-diacylglycerol synthetase (n-C12:0) (EC 2.7.7.41), encoded by SAG0085_RS114465 or QOR44_RS09075 [WP_000664686.1].
- CDP-1,2-didodecanoylglycerol + Glycerol 3-phosphate => CMP + H+ + Phosphatidylglycerophosphate (didodecanoyl, n-C12:0) in the cytosol. Phosphatidylglycerol synthase (n-C12:0) (EC 2.7.8.5), encoded by WP_000976003.1 or SAG0085_RS118875.
- H2O + Phosphatidylglycerophosphate (didodecanoyl, n-C12:0) => Phosphatidylglycerol (didodecanoyl, n-C12:0) + phosphate in the cytosol. phosphatidylglycerol phosphate phosphatase (n-C14:0) (EC 3.1.3.27), encoded by SAG0085_RS119460.
- Glycerol 3-phosphate + Myristoyl-ACP (n-C14:0ACP) => 1-tetradecanoyl-sn-glycerol 3-phosphate + acyl carrier protein in the cytosol. glycerol-3-phosphate acyltransferase (C14:0) (EC 2.3.1.15), encoded by WP_001021323.1 or (SAG0085_RS115330 and SAG0085_RS112790).
- 1-tetradecanoyl-sn-glycerol 3-phosphate + Myristoyl-ACP (n-C14:0ACP) => acyl carrier protein + 1,2-ditetradecanoyl-sn-glycerol 3-phosphate in the cytosol. 1-tetradecanoyl-sn-glycerol 3-phosphate O-acyltransferase (n-C14:0) (EC 2.3.1.51), encoded by SAG0085_RS113390.
- Glycerol 3-phosphate + cis-tetradec-7-enoyl-[acyl-carrier protein] (n-C14:1) => 1-tetradec-7-enoyl-sn-glycerol 3-phosphate + acyl carrier protein in the cytosol. glycerol-3-phosphate acyltransferase (C14:1) (EC 2.3.1.15), encoded by WP_001021323.1 or (SAG0085_RS115330 and SAG0085_RS112790).
- 1-tetradec-7-enoyl-sn-glycerol 3-phosphate + cis-tetradec-7-enoyl-[acyl-carrier protein] (n-C14:1) => acyl carrier protein + 1,2-ditetradec-7-enoyl-sn-glycerol 3-phosphate in the cytosol. 1-tetradec-7-enoyl-sn-glycerol 3-phosphate O-acyltransferase (n-C14:1) (EC 2.3.1.51), encoded by SAG0085_RS113390.
- CTP + H+ + 1,2-ditetradec-7-enoyl-sn-glycerol 3-phosphate => CDP-1,2-ditetradec-7-enoylglycerol + Diphosphate in the cytosol. CDP-diacylglycerol synthetase (n-C14:1) (EC 2.7.7.41), encoded by SAG0085_RS114465 or QOR44_RS09075 [WP_000664686.1].
- CDP-1,2-ditetradec-7-enoylglycerol + Glycerol 3-phosphate => CMP + H+ + Phosphatidylglycerophosphate (ditetradec-7-enoyl, n-C14:1) in the cytosol. Phosphatidylglycerol synthase (n-C14:1) (EC 2.7.8.5), encoded by WP_000976003.1 or SAG0085_RS118875.
- H2O + Phosphatidylglycerophosphate (ditetradec-7-enoyl, n-C14:1) => Phosphatidylglycerol (ditetradec-7-enoyl, n-C14:1) + phosphate in the cytosol. phosphatidylglycerol phosphate phosphatase (n-C14:1) (EC 3.1.3.27), encoded by SAG0085_RS119460.
- Glycerol 3-phosphate + Palmitoyl-ACP (n-C16:0ACP) => 1-hexadecanoyl-sn-glycerol 3-phosphate + acyl carrier protein in the cytosol. glycerol-3-phosphate acyltransferase (C16:0) (EC 2.3.1.15), encoded by WP_001021323.1 or (SAG0085_RS112790 and SAG0085_RS115330).
- 1-hexadecanoyl-sn-glycerol 3-phosphate + Palmitoyl-CoA (n-C16:0CoA) => CoA + 1,2-dihexadecanoyl-sn-glycerol 3-phosphate in the cytosol. palmitoyl-1-acylglycerol-3-phosphate O-acyltransferase (EC 2.3.1.51), encoded by SAG0085_RS113390.
- CTP + H+ + 1,2-dihexadecanoyl-sn-glycerol 3-phosphate => CDP-1,2-dihexadecanoylglycerol + Diphosphate in the cytosol. CDP-diacylglycerol synthetase (n-C16:0) (EC 2.7.7.41), encoded by QOR44_RS09075 [WP_000664686.1] or SAG0085_RS114465.
- CDP-1,2-dihexadecanoylglycerol + Glycerol 3-phosphate => CMP + H+ + Phosphatidylglycerophosphate (dihexadecanoyl, n-C16:0) in the cytosol. Phosphatidylglycerol synthase (n-C16:0) (EC 2.7.8.5), encoded by WP_000976003.1 or SAG0085_RS118875.
- H2O + Phosphatidylglycerophosphate (dihexadecanoyl, n-C16:0) => Phosphatidylglycerol (dihexadecanoyl, n-C16:0) + phosphate in the cytosol. phosphatidylglycerol phosphate phosphatase (n-C16:0) (EC 3.1.3.27), encoded by SAG0085_RS119460.
- 1-hexadecanoyl-sn-glycerol 3-phosphate + Palmitoyl-ACP (n-C16:0ACP) => acyl carrier protein + 1,2-dihexadecanoyl-sn-glycerol 3-phosphate in the cytosol. 1-hexadecanoyl-sn-glycerol 3-phosphate O-acyltransferase (n-C16:0) (EC 2.3.1.51), encoded by SAG0085_RS113390.
- Glycerol 3-phosphate + cis-hexadec-9-enoyl-[acyl-carrier protein] (n-C16:1) => 1-hexadec-9-enoyl-sn-glycerol 3-phosphate + acyl carrier protein in the cytosol. glycerol-3-phosphate acyltransferase (C16:1) (EC 2.3.1.15), encoded by WP_001021323.1 or (SAG0085_RS112790 and SAG0085_RS115330).
- 1-hexadec-9-enoyl-sn-glycerol 3-phosphate + cis-hexadec-9-enoyl-[acyl-carrier protein] (n-C16:1) => acyl carrier protein + 1,2-dihexadec-9-enoyl-sn-glycerol 3-phosphate in the cytosol. 1-hexadec-7-enoyl-sn-glycerol 3-phosphate O-acyltransferase (n-C16:1) (EC 2.3.1.51), encoded by SAG0085_RS113390.
- CTP + H+ + 1,2-dihexadec-9-enoyl-sn-glycerol 3-phosphate => CDP-1,2-dihexadec-9-enoylglycerol + Diphosphate in the cytosol. CDP-diacylglycerol synthetase (n-C16:1) (EC 2.7.7.41), encoded by QOR44_RS09075 [WP_000664686.1] or SAG0085_RS114465.
- CDP-1,2-dihexadec-9-enoylglycerol + Glycerol 3-phosphate => CMP + H+ + Phosphatidylglycerophosphate (dihexadec-9-enoyl, n-C16:1) in the cytosol. Phosphatidylglycerol synthase (n-C16:1) (EC 2.7.8.5), encoded by WP_000976003.1 or SAG0085_RS118875.
- H2O + Phosphatidylglycerophosphate (dihexadec-9-enoyl, n-C16:1) => Phosphatidylglycerol (dihexadec-9-enoyl, n-C16:1) + phosphate in the cytosol. phosphatidylglycerol phosphate phosphatase (n-C16:1) (EC 3.1.3.27), encoded by SAG0085_RS119460.
- Glycerol 3-phosphate + Octadecanoyl-ACP (n-C18:0ACP) => 1-octadecanoyl-sn-glycerol 3-phosphate + acyl carrier protein in the cytosol. glycerol-3-phosphate acyltransferase (C18:0) (EC 2.3.1.15), encoded by WP_001021323.1 or (SAG0085_RS115330 and SAG0085_RS112790).
- 1-octadecanoyl-sn-glycerol 3-phosphate + Stearoyl-CoA (n-C18:0CoA) => CoA + 1,2-dioctadecanoyl-sn-glycerol 3-phosphate in the cytosol. stearoyl-1-acylglycerol-3-phosphate O-acyltransferase (EC 2.3.1.51), encoded by SAG0085_RS113390.
- CTP + H+ + 1,2-dioctadecanoyl-sn-glycerol 3-phosphate => CDP-1,2-dioctadecanoylglycerol + Diphosphate in the cytosol. CDP-diacylglycerol synthetase (n-C18:0) (EC 2.7.7.41), encoded by SAG0085_RS114465 or QOR44_RS09075 [WP_000664686.1].
- CDP-1,2-dioctadecanoylglycerol + Glycerol 3-phosphate => CMP + H+ + Phosphatidylglycerophosphate (dioctadecanoyl, n-C18:0) in the cytosol. Phosphatidylglycerol synthase (n-C18:0) (EC 2.7.8.5), encoded by WP_000976003.1 or SAG0085_RS118875.
- H2O + Phosphatidylglycerophosphate (dioctadecanoyl, n-C18:0) => Phosphatidylglycerol (dioctadecanoyl, n-C18:0) + phosphate in the cytosol. phosphatidylglycerol phosphate phosphatase (n-C18:0) (EC 3.1.3.27), encoded by SAG0085_RS119460.
- CDP-1,2-dioctadecanoylglycerol + L-serine => CMP + H+ + phosphatidylserine (dioctadecanoyl, n-C18:0) in the cytosol. Phosphatidylserine syntase (n-C18:0) (EC 2.7.8.8), no gene assigned.
- H+ + phosphatidylserine (dioctadecanoyl, n-C18:0) => CO2 + phosphatidylethanolamine (dioctadecanoyl, n-C18:0) in the cytosol. Phosphatidylserine decarboxylase (n-C18:0) (EC 4.1.1.65), no gene assigned.
- H2O + 1,2-dioctadecanoyl-sn-glycerol 3-phosphate => 1,2-Diacyl-sn-glycerol (dioctadecanoyl, n-C18:0) + phosphate in the cytosol. Phosphatidate phosphatase (n-C18:0) (EC 3.1.3.4), no gene assigned.
- 1,2-Diacyl-sn-glycerol (dioctadecanoyl, n-C18:0) + ATP => ADP + H+ + 1,2-dioctadecanoyl-sn-glycerol 3-phosphate in the cytosol. diacylglycerol kinase (n-C18:0) (EC 2.7.1.107), encoded by WP_000833757.1 or WP_000177413.1 or WP_000744293.1 or SAG0085_RS119825.
- 1-octadecanoyl-sn-glycerol 3-phosphate + Octadecanoyl-ACP (n-C18:0ACP) => acyl carrier protein + 1,2-dioctadecanoyl-sn-glycerol 3-phosphate in the cytosol. 1-octadecanoyl-sn-glycerol 3-phosphate O-acyltransferase (n-C18:0) (EC 2.3.1.51), encoded by SAG0085_RS113390.
- Glycerol 3-phosphate + cis-octadec-11-enoyl-[acyl-carrier protein] (n-C18:1) => 1-octadec-11-enoyl-sn-glycerol 3-phosphate + acyl carrier protein in the cytosol. glycerol-3-phosphate acyltransferase (C18:1) (EC 2.3.1.15), encoded by WP_001021323.1 or (SAG0085_RS112790 and SAG0085_RS115330).
- 1-octadec-11-enoyl-sn-glycerol 3-phosphate + cis-octadec-11-enoyl-[acyl-carrier protein] (n-C18:1) => acyl carrier protein + 1,2-dioctadec-11-enoyl-sn-glycerol 3-phosphate in the cytosol. 1-octadec-7-enoyl-sn-glycerol 3-phosphate O-acyltransferase (n-C18:1) (EC 2.3.1.51), encoded by SAG0085_RS113390.
- CTP + H+ + 1,2-dioctadec-11-enoyl-sn-glycerol 3-phosphate => CDP-1,2-dioctadec-11-enoylglycerol + Diphosphate in the cytosol. CDP-diacylglycerol synthetase (n-C18:1) (EC 2.7.7.41), encoded by SAG0085_RS114465 or QOR44_RS09075 [WP_000664686.1].
- CDP-1,2-dioctadec-11-enoylglycerol + Glycerol 3-phosphate => CMP + H+ + Phosphatidylglycerophosphate (dioctadec-11-enoyl, n-C18:1) in the cytosol. Phosphatidylglycerol synthase (n-C18:1) (EC 2.7.8.5), encoded by SAG0085_RS118875 or WP_000976003.1.
- H2O + Phosphatidylglycerophosphate (dioctadec-11-enoyl, n-C18:1) => Phosphatidylglycerol (dioctadec-11-enoyl, n-C18:1) + phosphate in the cytosol. phosphatidylglycerol phosphate phosphatase (n-C18:1) (EC 3.1.3.27), encoded by SAG0085_RS119460.
- fa4coa,Anteiso-C15:0 CoA Anteisopentadecanoyl-CoA + Glycerol 3-phosphate + H+ => 1-anteisopentadecanoyl-sn-glycerol 3-phosphate (12-methyl-tetradecanoyl, anteiso-C15) + CoA in the cytosol. anteisopentadecanoyl-glycerol-3-phosphate O-acyltransferase (EC 2.3.1.15), encoded by WP_001021323.1 or (SAG0085_RS115330 and SAG0085_RS112790).
- 1-anteisopentadecanoyl-sn-glycerol 3-phosphate (12-methyl-tetradecanoyl, anteiso-C15) + fa4coa,Anteiso-C15:0 CoA Anteisopentadecanoyl-CoA => CoA + H+ + 1,2-dianteisopentadecanoyl-sn-glycerol 3-phosphate (12-methyl-tetradecanoyl, anteiso-C15) in the cytosol. anteisopentadecanoyl-1-acylglycerol-3-phosphate O-acyltransferase (EC 2.3.1.51), encoded by SAG0085_RS113390.
- CTP + H+ + 1,2-dianteisopentadecanoyl-sn-glycerol 3-phosphate (12-methyl-tetradecanoyl, anteiso-C15) => CDP-1,2-dianteisopentadecanoylglycerol (12-methyl-tetradecanoyl, anteiso-C15) + Diphosphate in the cytosol. anteisopentadecanoyl-phosphatidate cytidylyltransferase (EC 2.7.7.41), encoded by QOR44_RS09075 [WP_000664686.1] or SAG0085_RS114465.
- CDP-1,2-dianteisopentadecanoylglycerol (12-methyl-tetradecanoyl, anteiso-C15) + Glycerol 3-phosphate => CMP + H+ + Phosphatidylglycerophosphate (12-methyl-tetradecanoyl, anteiso-C15) in the cytosol. anteisopentadecanoyl-CDPdiacylglycerolsn-glycerol-3-phosphate 3-phosphatidyltransferase (EC 2.7.8.5), encoded by SAG0085_RS118875 or WP_000976003.1.
- H2O + Phosphatidylglycerophosphate (12-methyl-tetradecanoyl, anteiso-C15) => Phosphatidylglycerol (12-methyl-tetradecanoyl, anteiso-C15) + phosphate in the cytosol. anteisopentadecanoyl-Phosphatidylglycerophosphate phosphohydrolase (EC 3.1.3.27), encoded by SAG0085_RS119460.
- fa12coa,Anteiso-C17:0 CoA Anteisoheptadecanoyl-CoA + Glycerol 3-phosphate => 1-anteisoheptadecanoyl-sn-glycerol 3-phosphate (14-methyl-hexadecanoyl, anteiso-C17) + CoA in the cytosol. anteisoheptadecanoyl-glycerol-3-phosphate O-acyltransferase (EC 2.3.1.15), encoded by WP_001021323.1 or (SAG0085_RS112790 and SAG0085_RS115330).
- 1-anteisoheptadecanoyl-sn-glycerol 3-phosphate (14-methyl-hexadecanoyl, anteiso-C17) + fa12coa,Anteiso-C17:0 CoA Anteisoheptadecanoyl-CoA => CoA + 1,2-dianteisoheptadecanoyl-sn-glycerol 3-phosphate (14-methyl-hexadecanoyl, anteiso-C17) in the cytosol. anteisoheptadecanoyl-1-acylglycerol-3-phosphate O-acyltransferase (EC 2.3.1.51), encoded by SAG0085_RS113390.
- CTP + H+ + 1,2-dianteisoheptadecanoyl-sn-glycerol 3-phosphate (14-methyl-hexadecanoyl, anteiso-C17) => CDP-1,2-dianteisoheptadecanoylglycerol (14-methyl-hexadecanoyl, anteiso-C17) + Diphosphate in the cytosol. anteisoheptadecanoyl-phosphatidate cytidylyltransferase (EC 2.7.7.41), encoded by QOR44_RS09075 [WP_000664686.1] or SAG0085_RS114465.
- CDP-1,2-dianteisoheptadecanoylglycerol (14-methyl-hexadecanoyl, anteiso-C17) + Glycerol 3-phosphate => CMP + H+ + Phosphatidylglycerophosphate (14-methyl-hexadecanoyl, anteiso-C17) in the cytosol. anteisoheptadecanoyl-CDPdiacylglycerolsn-glycerol-3-phosphate 3-phosphatidyltransferase (EC 2.7.8.5), encoded by WP_000976003.1 or SAG0085_RS118875.
- H2O + Phosphatidylglycerophosphate (14-methyl-hexadecanoyl, anteiso-C17) => Phosphatidylglycerol (14-methyl-hexadecanoyl, anteiso-C17) + phosphate in the cytosol. anteisoheptadecanoyl-Phosphatidylglycerophosphate phosphohydrolase (EC 3.1.3.27), encoded by SAG0085_RS119460.
- CDP-1,2-dianteisoheptadecanoylglycerol (14-methyl-hexadecanoyl, anteiso-C17) + L-serine => CMP + H+ + Phosphatidylserine (14-methyl-hexadecanoyl, anteiso-C17) in the cytosol. anteisoheptadecanoyl-CDPdiacylglycerol-serine O-phosphatidyltransferase (EC 2.7.8.8), no gene assigned.
- H+ + Phosphatidylserine (14-methyl-hexadecanoyl, anteiso-C17) => CO2 + Phosphatidylethanolamine (14-methyl-hexadecanoyl, anteiso-C17) in the cytosol. anteisoheptadecanoyl-phosphatidylserine decarboxylase (EC 4.1.1.65), no gene assigned.
- H2O + 1,2-dianteisoheptadecanoyl-sn-glycerol 3-phosphate (14-methyl-hexadecanoyl, anteiso-C17) => 1,2-Dianteisoheptadecanoyl-sn-glycerol + phosphate in the cytosol. anteisoheptadecanoyl-phosphatidic acid phosphatase (EC 3.1.3.4), no gene assigned.
- 1,2-Dianteisoheptadecanoyl-sn-glycerol + UDPglucose <=> H+ + Monoglucosyl-1,2 dianteisoheptadecanoylglycerol + UDP in the cytosol. anteisoheptadecanoyl-UDP-glucosyltransferase (monoglucosyl), no gene assigned.
- Monoglucosyl-1,2 dianteisoheptadecanoylglycerol + UDPglucose <=> Diglucosyl-1,2 dianteisoheptadecanoylglycerol + H+ + UDP in the cytosol. anteisoheptadecanoyl-UDP-glucosyltransferase (diglucosyl), no gene assigned.
- 1,2-Dianteisoheptadecanoyl-sn-glycerol + ATP => ADP + H+ + 1,2-dianteisoheptadecanoyl-sn-glycerol 3-phosphate (14-methyl-hexadecanoyl, anteiso-C17) in the cytosol. anteisoheptadecanoyl-Diacylglycerol kinase (EC 2.7.1.107), encoded by SAG0085_RS119825 or WP_000744293.1 or WP_000833757.1 or WP_000177413.1.
- Glycerol 3-phosphate + H+ + fa1coa,Iso-C14:0 CoA Isotetradecanoyl-CoA => 1-isotetradecanoyl-sn-glycerol 3-phosphate (12-methyl-tridecanoyl, iso-C14) + CoA in the cytosol. isotetradecanoyl-glycerol-3-phosphate O-acyltransferase (EC 2.3.1.15), encoded by WP_001021323.1 or (SAG0085_RS112790 and SAG0085_RS115330).
- 1-isotetradecanoyl-sn-glycerol 3-phosphate (12-methyl-tridecanoyl, iso-C14) + fa1coa,Iso-C14:0 CoA Isotetradecanoyl-CoA => CoA + H+ + 1,2-diisotetradecanoyl-sn-glycerol 3-phosphate (12-methyl-tridecanoyl, iso-C14) in the cytosol. isotetradecanoyl-1-acylglycerol-3-phosphate O-acyltransferase (EC 2.3.1.51), encoded by SAG0085_RS113390.
- CTP + H+ + 1,2-diisotetradecanoyl-sn-glycerol 3-phosphate (12-methyl-tridecanoyl, iso-C14) => CDP-1,2-diisotetradecanoylglycerol (12-methyl-tridecanoyl, iso-C14) + Diphosphate in the cytosol. isotetradecanoyl-phosphatidate cytidylyltransferase (EC 2.7.7.41), encoded by QOR44_RS09075 [WP_000664686.1] or SAG0085_RS114465.
- CDP-1,2-diisotetradecanoylglycerol (12-methyl-tridecanoyl, iso-C14) + Glycerol 3-phosphate => CMP + H+ + Phosphatidylglycerophosphate (12-methyltridecanoyl, iso-C14) in the cytosol. isotetradecanoyl-CDPdiacylglycerolsn-glycerol-3-phosphate 3-phosphatidyltransferase (EC 2.7.8.5), encoded by SAG0085_RS118875 or WP_000976003.1.
- H2O + Phosphatidylglycerophosphate (12-methyltridecanoyl, iso-C14) => Phosphatidylglycerol (12-methyltridecanoyl, iso-C14) + phosphate in the cytosol. isotetradecanoyl-Phosphatidylglycerophosphate phosphohydrolase (EC 3.1.3.27), encoded by SAG0085_RS119460.
- Glycerol 3-phosphate + H+ + fa3coa,Iso-C15:0 CoA Isopentadecanoyl-CoA => 1-isopentadecanoyl-sn-glycerol 3-phosphate (13-methyl-tetradecanoyl, iso-C15) + CoA in the cytosol. isopentadecanoyl-glycerol-3-phosphate O-acyltransferase (EC 2.3.1.15), encoded by WP_001021323.1 or (SAG0085_RS112790 and SAG0085_RS115330).
- 1-isopentadecanoyl-sn-glycerol 3-phosphate (13-methyl-tetradecanoyl, iso-C15) + fa3coa,Iso-C15:0 CoA Isopentadecanoyl-CoA => CoA + H+ + 1,2-diisopentadecanoyl-sn-glycerol 3-phosphate (13-methyl-tetradecanoyl, iso-C15) in the cytosol. isopentadecanoyl-1-acylglycerol-3-phosphate O-acyltransferase (EC 2.3.1.51), encoded by SAG0085_RS113390.
- CTP + H+ + 1,2-diisopentadecanoyl-sn-glycerol 3-phosphate (13-methyl-tetradecanoyl, iso-C15) => CDP-1,2-diisopentadecanoylglycerol (13-methyl-tetradecanoyl, iso-C15) + Diphosphate in the cytosol. isopentadecanoyl-phosphatidate cytidylyltransferase (EC 2.7.7.41), encoded by QOR44_RS09075 [WP_000664686.1] or SAG0085_RS114465.
- CDP-1,2-diisopentadecanoylglycerol (13-methyl-tetradecanoyl, iso-C15) + Glycerol 3-phosphate => CMP + H+ + Phosphatidylglycerophosphate (13-methyltetradecanoyl, iso-C15) in the cytosol. isopentadecanoyl-CDPdiacylglycerolsn-glycerol-3-phosphate 3-phosphatidyltransferase (EC 2.7.8.5), encoded by WP_000976003.1 or SAG0085_RS118875.
- H2O + Phosphatidylglycerophosphate (13-methyltetradecanoyl, iso-C15) => Phosphatidylglycerol (13-methyltetradecanoyl, iso-C15) + phosphate in the cytosol. isopentadecanoyl-Phosphatidylglycerophosphate phosphohydrolase (EC 3.1.3.27), encoded by SAG0085_RS119460.
- Glycerol 3-phosphate + H+ + fa6coa,Iso-C16:0 CoA Isohexadecanoyl-CoA => 1-isohexadecanoyl-sn-glycerol 3-phosphate (14-methyl-pentadecanoyl, iso-C16) + CoA in the cytosol. isohexadecanoyl-glycerol-3-phosphate O-acyltransferase (EC 2.3.1.15), encoded by WP_001021323.1 or (SAG0085_RS112790 and SAG0085_RS115330).
- 1-isohexadecanoyl-sn-glycerol 3-phosphate (14-methyl-pentadecanoyl, iso-C16) + fa6coa,Iso-C16:0 CoA Isohexadecanoyl-CoA => CoA + H+ + 1,2-diisohexadecanoyl-sn-glycerol 3-phosphate (14-methyl-pentadecanoyl, iso-C16) in the cytosol. isohexadecanoyl-1-acylglycerol-3-phosphate O-acyltransferase (EC 2.3.1.51), encoded by SAG0085_RS113390.
- CTP + H+ + 1,2-diisohexadecanoyl-sn-glycerol 3-phosphate (14-methyl-pentadecanoyl, iso-C16) => CDP-1,2-diisohexadecanoylglycerol (14-methyl-pentadecanoyl, iso-C16) + Diphosphate in the cytosol. isohexadecanoyl-phosphatidate cytidylyltransferase (EC 2.7.7.41), encoded by QOR44_RS09075 [WP_000664686.1] or SAG0085_RS114465.
- CDP-1,2-diisohexadecanoylglycerol (14-methyl-pentadecanoyl, iso-C16) + Glycerol 3-phosphate => CMP + H+ + Phosphatidylglycerophosphate (14-methylpentadecanoyl, iso-C16) in the cytosol. isohexadecanoyl-CDPdiacylglycerolsn-glycerol-3-phosphate 3-phosphatidyltransferase (EC 2.7.8.5), encoded by WP_000976003.1 or SAG0085_RS118875.
- H2O + Phosphatidylglycerophosphate (14-methylpentadecanoyl, iso-C16) => Phosphatidylglycerol (14-methylpentadecanoyl, iso-C16) + phosphate in the cytosol. isohexadecanoyl-Phosphatidylglycerophosphate phosphohydrolase (EC 3.1.3.27), encoded by SAG0085_RS119460.
- Glycerol 3-phosphate + fa11coa, Iso-C17:0 CoA Isoheptadecanoyl-CoA => 1-isoheptadecanoyl-sn-glycerol 3-phosphate (15-methyl-hexadecanoyl, iso-C17) + CoA in the cytosol. isoheptadecanoyl-glycerol-3-phosphate O-acyltransferase (EC 2.3.1.15), encoded by WP_001021323.1 or (SAG0085_RS112790 and SAG0085_RS115330).
- 1-isoheptadecanoyl-sn-glycerol 3-phosphate (15-methyl-hexadecanoyl, iso-C17) + fa11coa, Iso-C17:0 CoA Isoheptadecanoyl-CoA => CoA + 1,2-diisoheptadecanoyl-sn-glycerol 3-phosphate (15-methyl-hexadecanoyl, iso-C17) in the cytosol. isoheptadecanoyl-1-acylglycerol-3-phosphate O-acyltransferase (EC 2.3.1.51), encoded by SAG0085_RS113390.
- CTP + H+ + 1,2-diisoheptadecanoyl-sn-glycerol 3-phosphate (15-methyl-hexadecanoyl, iso-C17) => CDP-1,2-diisoheptadecanoylglycerol (15-methyl-hexadecanoyl, iso-C17) + Diphosphate in the cytosol. isoheptadecanoyl-phosphatidate cytidylyltransferase (EC 2.7.7.41), encoded by QOR44_RS09075 [WP_000664686.1] or SAG0085_RS114465.
- CDP-1,2-diisoheptadecanoylglycerol (15-methyl-hexadecanoyl, iso-C17) + Glycerol 3-phosphate => CMP + H+ + Phosphatidylglycerophosphate (15-methyl-hexadecanoyl, iso-C17) in the cytosol. isoheptadecanoyl-CDPdiacylglycerolsn-glycerol-3-phosphate 3-phosphatidyltransferase (EC 2.7.8.5), encoded by WP_000976003.1 or SAG0085_RS118875.
- H2O + Phosphatidylglycerophosphate (15-methyl-hexadecanoyl, iso-C17) => Phosphatidylglycerol (15-methyl-hexadecanoyl, iso-C17) + phosphate in the cytosol. isoheptadecanoyl-Phosphatidylglycerophosphate phosphohydrolase (EC 3.1.3.27), encoded by SAG0085_RS119460.
- CDP-1,2-diisoheptadecanoylglycerol (15-methyl-hexadecanoyl, iso-C17) + L-serine => CMP + H+ + Phosphatidylserine (15-methyl-hexadecanoyl, iso-C17) in the cytosol. isoheptadecanoyl-CDPdiacylglycerol-serine O-phosphatidyltransferase (EC 2.7.8.8), no gene assigned.
- H+ + Phosphatidylserine (15-methyl-hexadecanoyl, iso-C17) => CO2 + Phosphatidylethanolamine (15-methyl-hexadecanoyl, iso-C17) in the cytosol. isoheptadecanoyl-phosphatidylserine decarboxylase (EC 4.1.1.65), no gene assigned.
- H2O + 1,2-diisoheptadecanoyl-sn-glycerol 3-phosphate (15-methyl-hexadecanoyl, iso-C17) => 1,2-Diisoheptadecanoyl-sn-glycerol + phosphate in the cytosol. isoheptadecanoyl-phosphatidic acid phosphatase (EC 3.1.3.4), no gene assigned.
- 1,2-Diisoheptadecanoyl-sn-glycerol + ATP => ADP + H+ + 1,2-diisoheptadecanoyl-sn-glycerol 3-phosphate (15-methyl-hexadecanoyl, iso-C17) in the cytosol. isoheptadecanoyl-Diacylglycerol kinase (EC 2.7.1.107), encoded by WP_000833757.1 or WP_000177413.1 or WP_000744293.1 or SAG0085_RS119825.
- CTP + Glycerol 3-phosphate + H+ => CDPglycerol + Diphosphate in the cytosol. glycerol-3-phosphate cytidylyltransferase (EC 2.7.7.39), no gene assigned.
- Glycerol 3-phosphate + NAD+ <=> Dihydroxyacetone phosphate + H+ + NADH in the cytosol. Glycerol-3-Phosphate Dehydrogenase (NAD) (EC 1.1.1.94), encoded by SAG0085_RS116180 or SAG0085_RS116180.
- Glycerol 3-phosphate + NADP+ => Dihydroxyacetone phosphate + H+ + NADPH in the cytosol. glycerol-3-phosphate dehydrogenase (NADP) (EC 1.1.1.94), encoded by SAG0085_RS116180 or SAG0085_RS116180.
- Glycerol 3-phosphate + O2 => Dihydroxyacetone phosphate + Hydrogen peroxide in the cytosol. glycerol 3 phosphate oxidase (EC 1.1.3.21), encoded by SAG0085_RS121615 or glpO [WP_000396084.1].
- Choline + NADP+ <=> betaine aldehyde + H+ + NADPH in the cytosol. Choline dehydrogenase (NADP), encoded by SAG0085_RS119515 or QOR44_RS07990 [WP_001200719.1] or SAG0085_RS115575 or SAG0085_RS115580.
- ATP + Choline => ADP + choline phosphate(1-) + H+ in the cytosol. Choline Kinase (EC 2.7.1.32), encoded by WP_000659719.1 or SAG0085_RS120665.
- CTP + D-Fructose 6-phosphate <=> CDP + D-Fructose 1,6-bisphosphate + H+ in the cytosol. CTP:D-fructose-6-phosphate 1-phosphotransferase, encoded by SAG0085_RS114285.
- 1,2-Diacyl-sn-glycerol (didodecanoyl, n-C12:0) + ATP => ADP + H+ + 1,2-didodecanoyl-sn-glycerol 3-phosphate in the cytosol. diacylglycerol kinase (n-C12:0) (EC 2.7.1.107), encoded by WP_000744293.1 or SAG0085_RS119825 or WP_000177413.1 or WP_000833757.1.
- 1,2-Diacyl-sn-glycerol (ditetradecanoyl, n-C14:0) + ATP => ADP + H+ + 1,2-ditetradecanoyl-sn-glycerol 3-phosphate in the cytosol. diacylglycerol kinase (n-C14:0) (EC 2.7.1.107), encoded by WP_000177413.1 or WP_000833757.1 or WP_000744293.1 or SAG0085_RS119825.
- 1,2-Diacyl-sn-glycerol (ditetradec-7-enoyl, n-C14:1) + ATP => ADP + H+ + 1,2-ditetradec-7-enoyl-sn-glycerol 3-phosphate in the cytosol. diacylglycerol kinase (n-C14:1) (EC 2.7.1.107), encoded by WP_000744293.1 or SAG0085_RS119825 or WP_000177413.1 or WP_000833757.1.
- 1,2-Diacyl-sn-glycerol (dihexadecanoyl, n-C16:0) + ATP => ADP + H+ + 1,2-dihexadecanoyl-sn-glycerol 3-phosphate in the cytosol. diacylglycerol kinase (n-C16:0) (EC 2.7.1.107), encoded by SAG0085_RS119825 or WP_000744293.1 or WP_000833757.1 or WP_000177413.1.
- 1,2-Diacyl-sn-glycerol (dihexadec-9-enoyl, n-C16:1) + ATP => ADP + H+ + 1,2-dihexadec-9-enoyl-sn-glycerol 3-phosphate in the cytosol. diacylglycerol kinase (n-C16:1) (EC 2.7.1.107), encoded by WP_000177413.1 or WP_000833757.1 or SAG0085_RS119825 or WP_000744293.1.
- 1,2-Diacyl-sn-glycerol (dioctadec-11-enoyl, n-C18:1) + ATP => ADP + H+ + 1,2-dioctadec-11-enoyl-sn-glycerol 3-phosphate in the cytosol. diacylglycerol kinase (n-C18:1) (EC 2.7.1.107), encoded by WP_000177413.1 or WP_000833757.1 or SAG0085_RS119825 or WP_000744293.1.
- (2-Aminoethyl)phosphonate + CTP + H+ => CMP-2-aminoethylphosphonate + Diphosphate in the cytosol. Ethanolamine-Phosphate Cytidylyltransferase (EC 2.7.7.14), encoded by SAG0085_RS116930.
- 1,2-Dianteisopentadecanoyl-sn-glycerol + ATP => ADP + H+ + 1,2-dianteisopentadecanoyl-sn-glycerol 3-phosphate (12-methyl-tetradecanoyl, anteiso-C15) in the cytosol. anteisopentadecanoyl-Diacylglycerol kinase (EC 2.7.1.107), encoded by WP_000744293.1 or SAG0085_RS119825 or WP_000177413.1 or WP_000833757.1.
- 1,2-Diisohexadecanoyl-sn-glycerol + ATP => ADP + H+ + 1,2-diisohexadecanoyl-sn-glycerol 3-phosphate (14-methyl-pentadecanoyl, iso-C16) in the cytosol. isohexadecanoyl-Diacylglycerol kinase (EC 2.7.1.107), encoded by WP_000177413.1 or WP_000833757.1 or SAG0085_RS119825 or WP_000744293.1.
- 1,2-Diisopentadecanoyl-sn-glycerol + ATP => ADP + H+ + 1,2-diisopentadecanoyl-sn-glycerol 3-phosphate (13-methyl-tetradecanoyl, iso-C15) in the cytosol. isopentadecanoyl-Diacylglycerol kinase (EC 2.7.1.107), encoded by SAG0085_RS119825 or WP_000744293.1 or WP_000833757.1 or WP_000177413.1.
- 1,2-Diisotetradecanoyl-sn-glycerol + ATP => ADP + H+ + 1,2-diisotetradecanoyl-sn-glycerol 3-phosphate (12-methyl-tridecanoyl, iso-C14) in the cytosol. isotetradecanoyl-Diacylglycerol kinase (EC 2.7.1.107), encoded by WP_000833757.1 or WP_000177413.1 or WP_000744293.1 or SAG0085_RS119825.
- 2-Acyl-Sn-Glycero-3-Phosphocholine <=> lysophosphatidylcholine in the cytosol. Lysolecithin 2,3-acylmutase, encoded by glmM [WP_000521427.1] or SAG0085_RS113910.
- N-methylethanolaminium phosphate(1-) + CTP + H+ <=> CDP-N-methylethanolamine + Diphosphate in the cytosol. CTP:N-methylethanolamine-phosphate cytidylyltransferase, encoded by SAG0085_RS120200 or WP_001865311.1.
- CTP + O-phosphonatoethanaminium(1-) + H+ => CDP-ethanolamine(1-) + Diphosphate in the cytosol. Phosphoethanolamine Cytidyltransferase (EC 2.7.7.14), encoded by SAG0085_RS116930.
- 1-alkyl 2-acylglycerol + CDP-ethanolamine(1-) + H+ => 1-alkyl 2-acylglycerol 3-phosphoethanolamine + CMP + H2O in the cytosol. Alkyl Acylglycerol Phosphoethanolamine Transferase, encoded by mraY [WP_000480020.1] or SAG0085_RS121685.